SRR9219867.asm1 (Gibbons-Lab/2021_microbiome_course_data): Carbohydrates and related molecules
Organism: an organism or community that the file does not name
16 reactions and 13 genes.
The model file names no subsystems; reactions are grouped by the subsystem or pathway that their identifiers have in BiGG, VMH, KEGG or MetaCyc, so a group may be only a fragment of its pathway.

1. Aldehyde dehydrogenase  propanal  NAD
   H2O + NAD+ + Propanal -> 2 H+ + NADH + Propionate (n-C3:0)  (cytosol)
   Genes: k141_247_51

2. Aldehyde dehydrogenase  aminoacetaldehyde  NAD
   Aminoacetaldehyde C2H5NO + H2O + NAD+ -> Glycine + 2 H+ + NADH  (cytosol)
   Genes: k141_247_51

3. Aldehyde dehydrogenase  pentanal  NAD, EC 1.2.1.19, 1.2.1.24, 1.2.1.3
   H2O + NAD+ + Pentanal -> 2 H+ + NADH + Pentanoate  (cytosol)
   Genes: k141_247_51

4. Aldehyde dehydrogenase  hexanal  NAD, EC 1.2.1.3, 1.2.1.36, 1.2.1.48, 1.2.1.5
   H2O + Hexanal + NAD+ -> 2 H+ + Hexanoate (n-C6:0) + NADH  (cytosol)
   Genes: k141_247_51

5. Beta glucosidase  cellobiose, EC 3.2.1.21, 3.2.1.74
   Cellobiose + H2O -> 2 D-Glucose  (extracellular space)
   Genes: k141_105_24 or k141_79_55

6. Beta glucosidase  methyl alpha D glucoside, EC 3.2.1.21
   H2O + Alpha Methyl D glucoside -> D-Glucose + Methanol  (extracellular space)
   Genes: k141_79_55

7. Beta glucosidase, EC 3.2.1.21
   H2O + Beta Methylglucoside -> D-Glucose + Methanol  (extracellular space)
   Genes: k141_79_55

8. Galactarate dehydratase, EC 4.2.1.42
   D Galactarate -> 5 Dehydro 4 deoxy D glucarate + H2O  (cytosol)
   Genes: k141_78_30

9. 5 dehydro 4 deoxyglucarate aldolase, EC 4.1.2.20
   5 Dehydro 4 deoxy D glucarate -> 2 Hydroxy 3 oxopropanoate + Pyruvate  (cytosol)

10. 2 hydroxy 3 oxopropionate reductase  NAD, EC 1.1.1.60
   (R)-Glycerate + NAD+ <-> 2 Hydroxy 3 oxopropanoate + H+ + NADH  (cytosol)
   Genes: k141_78_27

11. Glucarate dehydratase, EC 4.2.1.40
   D-Glucarate -> 5 Dehydro 4 deoxy D glucarate + H2O  (cytosol)
   Genes: k141_273_89

12. Glyoxalate carboligase, EC 4.1.1.47
   2 Glyoxylate + H+ -> 2 Hydroxy 3 oxopropanoate + CO2  (cytosol)
   Genes: k141_203_5

13. Inositol catabolic reactions  lumped
   2-Inosose + ATP -> ADP + Dihydroxyacetone phosphate + 2 H+ + Malonate semialdehyde  (cytosol)
   Genes: k141_78_41

14. B phosphoglucomutase, EC 5.4.2.6
   Beta D glucose 6 phosphate <-> Beta D Glucose 1 phosphate  (cytosol)
   Genes: k141_187_42 or k141_247_63

15. Salicin 6 phosphate glucohydrolase, EC 3.2.1.86
   H2O + Salicin 6-phosphate -> 2 Hydroxymethyl phenol + D-Glucose 6-phosphate  (cytosol)
   Genes: k141_105_24 or k141_272_24 or k141_88_42 or (k141_105_24 and k141_88_42)

16. Tartrate decarboxylase, EC 4.1.1.73
   H+ + L-tartrate -> CO2 + (R)-Glycerate  (cytosol)
   Genes: k141_88_107

Genes: k141_247_51, k141_105_24, k141_79_55, k141_78_30, k141_273_89, k141_203_5, k141_78_27, k141_78_41, k141_187_42, k141_247_63, k141_272_24, k141_88_42, k141_88_107